One subsystem of bin5.mdl (vicru93/Community-scale-metabolic-modelling-in-AD), a genome-scale metabolic model of an organism or community that the file does not name: 6 reactions and 12 genes.
The model file names no subsystems; reactions are grouped by the subsystem or pathway that their identifiers have in BiGG, VMH, KEGG or MetaCyc, so a group may be only a fragment of its pathway.

reaction | equation | compartment | EC | gene rule | PMID
murein D,D-endopeptidase (murein4px4p) (periplasm) | H2O + two disacharide linked murein units, tetrapeptide corsslinked tetrapeptide (A2pm->D-ala) (middle of chain) <=> two linked disacharide tetrapeptide murein units (uncrosslinked, middle of chain) | cytosol | - | f_Oscillospiraceae_g_s_.CDS.1741_mRNA and f_Oscillospiraceae_g_s_.CDS.794_mRNA and f_Oscillospiraceae_g_s_.CDS.2271 and f_Oscillospiraceae_g_s_.CDS.1388_mRNA and f_Oscillospiraceae_g_s_.CDS.1741 and f_Oscillospiraceae_g_s_.CDS.2271_mRNA and f_Oscillospiraceae_g_s_.CDS.933 and f_Oscillospiraceae_g_s_.CDS.1388 and f_Oscillospiraceae_g_s_.CDS.933_mRNA and f_Oscillospiraceae_g_s_.CDS.794 | -
N-Acetyl-D-glucosamine(anhydrous)N-Acetylmuramyl-tripeptide amidase | H2O + N-Acetyl-D-glucosamine(anhydrous)N-Acetylmuramyl-tripeptide <=> L-alanine-D-glutamate-meso-2,6-diaminoheptanedioate + N-Acetyl-D-glucosamine(anhydrous)N-Acetylmuramic acid | cytosol | - | f_Oscillospiraceae_g_s_.CDS.855_mRNA and f_Oscillospiraceae_g_s_.CDS.855 | -
anhydrous-N-Acetylmuramyl-tripeptide amidase | H2O + 1,6-anhydrous-N-Acetylmuramyl-tripeptide <=> L-alanine-D-glutamate-meso-2,6-diaminoheptanedioate + 1,6-anhydrous-N-Acetylmuramate | cytosol | - | f_Oscillospiraceae_g_s_.CDS.855_mRNA and f_Oscillospiraceae_g_s_.CDS.855 | -
anhydrous-N-Acetylmuramyl-tetrapeptide amidase | H2O + 1,6-anhydrous-N-Acetylmuramyl-tetrapeptide <=> L-alanine-D-glutamate-meso-2,6-diaminoheptanedioate-D-alanine + 1,6-anhydrous-N-Acetylmuramate | cytosol | - | f_Oscillospiraceae_g_s_.CDS.855_mRNA and f_Oscillospiraceae_g_s_.CDS.855 | -
N-Acetyl-D-glucosamine(anhydrous)N-Acetylmuramyl-tetrapeptide amidase | H2O + N-Acetyl-D-glucosamine(anhydrous)N-Acetylmuramyl-tetrapeptide <=> L-alanine-D-glutamate-meso-2,6-diaminoheptanedioate-D-alanine + N-Acetyl-D-glucosamine(anhydrous)N-Acetylmuramic acid | cytosol | - | f_Oscillospiraceae_g_s_.CDS.855_mRNA and f_Oscillospiraceae_g_s_.CDS.855 | -
murein D,D-endopeptidase (murein4px4px4p) (periplasm) | H2O + three disacharide linked murein units (tetrapeptide crosslinked tetrapeptide (A2pm->D-ala) & tetrapeptide corsslinked tetrapeptide (A2pm->D-ala)) (middle of chain) <=> three disacharide linked murein units (tetrapeptide crosslinked tetrapeptide (A2pm->D-ala), one uncrosslinked tetrapaptide) (middle of chain) | cytosol | - | f_Oscillospiraceae_g_s_.CDS.1741_mRNA and f_Oscillospiraceae_g_s_.CDS.794_mRNA and f_Oscillospiraceae_g_s_.CDS.2271 and f_Oscillospiraceae_g_s_.CDS.1388_mRNA and f_Oscillospiraceae_g_s_.CDS.1741 and f_Oscillospiraceae_g_s_.CDS.2271_mRNA and f_Oscillospiraceae_g_s_.CDS.933 and f_Oscillospiraceae_g_s_.CDS.1388 and f_Oscillospiraceae_g_s_.CDS.933_mRNA and f_Oscillospiraceae_g_s_.CDS.794 | -

Subsystem: Murein Recycling